Tryptophan metabolism in Streptomyces scabies (strain 87.22)
Subsystem of Path2Models BMID000000140210, a genome-scale metabolic model of Streptomyces scabies (strain 87.22). It holds 29 reactions and 67 genes.
The model assigns no subsystems; reactions are grouped by the KEGG pathway of their KEGG reaction, so a group may be only a fragment of its pathway. Arrows are two-way because the pipeline did not curate directions.

1. (S)-3-Hydroxybutanoyl-CoA hydro-lyase, EC 4.2.1.-, 4.2.1.116, 4.2.1.17, 4.2.1.55
   H2O + crotonoyl-CoA(4-) ⇌ (S)-3-hydroxybutanoyl-CoA(4-)  (intracellular)
   Genes: SCAB_13351 or SCAB_51311 or SCAB_68731 or SCAB_7611 or SCAB_84901 or MetaCyc_GJ76_721_MONOMER or MetaCyc_GJ76_1247_MONOMER or MetaCyc_GJ76_2674_MONOMER or MetaCyc_GJ76_3344_MONOMER or MetaCyc_GJ76_5006_MONOMER or MetaCyc_GJ76_6728_MONOMER or MetaCyc_GJ76_6951_MONOMER or MetaCyc_GJ76_8312_MONOMER or MetaCyc_GJ76_8591_MONOMER or MetaCyc_GJ76_8756_MONOMER

2. (S)-3-Hydroxybutanoyl-CoA:NAD+ oxidoreductase, EC 1.1.1.157, 1.1.1.211, 1.1.1.35
   H(+) + NADH(2-) + acetoacetyl-CoA(4-) ⇌ (S)-3-hydroxybutanoyl-CoA(4-) + NAD(+)  (intracellular)
   Genes: SCAB_13351 or SCAB_17601 or SCAB_28641 or SCAB_45341 or SCAB_74071 or SCAB_83941 or SCAB_87791

3. 2-oxoadipate dehydrogenase complex, EC 1.2.1.52, 1.2.4.2, 1.8.1.4, 2.3.1.61
   CoA + 2-oxoadipate(2-) + NAD(+) ⇌ NADH(2-) + CO(2) + glutaryl-CoA(5-)  (intracellular)
   Genes: SCAB_29781

4. Glutaryl-CoA:(acceptor) 2,3-oxidoreductase (decarboxylating), EC 1.3.8.6, 1.3.99.7
   CO(2) + crotonoyl-CoA(4-) + a reduced electron-transfer flavoprotein ⇌ Electron-transferring flavoprotein + glutaryl-CoA(5-)  (intracellular)
   Genes: SCAB_72171

5. 2-Amino-3-carboxymuconate semialdehyde carboxy-lyase, EC 4.1.1.45
   2 H(+) + cis,cis-2-amino-3-(3-oxoprop-1-enyl)but-2-enedioate ⇌ CO(2) + 2-aminomuconic 6-semialdehyde  (intracellular)
   Genes: SCAB_15151 or SCAB_90581

6. 2-Aminomuconate semialdehyde:NAD+ 6-oxidoreductase, EC 1.2.1.32
   H2O + 2-aminomuconic 6-semialdehyde + NAD(+) ⇌ 2 H(+) + NADH(2-) + 2-Aminomuconate  (intracellular)
   Genes: SCAB_15221

7. 2-aminomuconate aminohydrolase, EC 3.5.99.5
   H(+) + H2O + 2-Aminomuconate ⇌ H(+) + NH4(+) + (3E)-2-oxohex-3-enedioate  (intracellular)
   Genes: SCAB_15171 or MetaCyc_GJ76_1438_MONOMER

8. 5-Hydroxykynurenamine:oxygen oxidoreductase(deaminating)(flavin-containing), EC 1.4.3.4
   H2O + 5-hydroxykynurenamine + dioxygen ⇌ NH4(+) + H2O + hydrogen peroxide + quinoline-4,6-diol  (intracellular)
   Genes: SCAB_0901 or SCAB_14921 or SCAB_2571

9. 3-Hydroxykynurenamine:oxygen oxidoreductase(deaminating)(flavin-containing), EC 1.4.3.4
   dioxygen + 3-Hydroxykynurenamine ⇌ NH4(+) + hydrogen peroxide + quinoline-4,8-diol  (intracellular)
   Genes: SCAB_0901 or SCAB_14921 or SCAB_2571

10. 5-Hydroxytryptamine:oxygen oxidoreductase(deaminating)(flavin-containing), EC 1.4.3.21, 1.4.3.22, 1.4.3.4
   H(+) + H2O + serotonin + dioxygen ⇌ H(+) + (5-hydroxyindol-3-yl)acetaldehyde + NH4(+) + hydrogen peroxide  (intracellular)
   Genes: SCAB_0901 or SCAB_14921 or SCAB_2571

11. 5-Hydroxyindoleacetaldehyde:NAD+ oxidoreductase, EC 1.2.1.3
   2 H(+) + NADH(2-) + (5-hydroxyindol-3-yl)acetate ⇌ (5-hydroxyindol-3-yl)acetaldehyde + H2O + NAD(+)  (intracellular)
   Genes: SCAB_34751 or SCAB_39931 or SCAB_72631 or SCAB_79811

12. 5-hydroxyindoleacetaldehyde:oxygen oxidoreductase, EC 1.2.3.1
   H(+) + (5-hydroxyindol-3-yl)acetate + hydrogen peroxide ⇌ (5-hydroxyindol-3-yl)acetaldehyde + H2O + dioxygen  (intracellular)
   Genes: SCAB_34751 or SCAB_39931 or SCAB_72631 or SCAB_79811

13. R02670, EC 1.11.1.21, 1.11.1.6
   2 H(+) + 2 hydrogen peroxide + 2 superoxide + Cinnavalininate ⇌ 2 3-hydroxyanthranilate + 4 dioxygen  (intracellular)
   Genes: SCAB_17231 or SCAB_9531

14. 3-Hydroxyanthranilate:oxygen 3,4-oxidoreductase (decyclizing), EC 1.13.11.6
   H(+) + cis,cis-2-amino-3-(3-oxoprop-1-enyl)but-2-enedioate ⇌ 3-hydroxyanthranilate + dioxygen  (intracellular)
   Genes: SCAB_15161 or MetaCyc_GJ76_1437_MONOMER

15. 3-Hydroxy-L-kynurenine hydrolase, EC 3.7.1.3
   H2O + 3-hydroxy-L-kynurenine zwitterion ⇌ H(+) + L-alanine zwitterion + 3-hydroxyanthranilate  (intracellular)
   Genes: SCAB_15241 or SCAB_42121 or MetaCyc_GJ76_1445_MONOMER

16. Formylkynurenine hydrolase, EC 3.7.1.3
   H(+) + N-formylanthranilate + L-alanine zwitterion ⇌ N-formyl-L-kynurenine zwitterion + H2O  (intracellular)
   Genes: SCAB_15241 or SCAB_42121

17. L-tryptophan:oxygen 2,3-oxidoreductase (decyclizing), EC 1.13.11.11, 1.13.11.52
   dioxygen + L-tryptophan zwitterion ⇌ N-formyl-L-kynurenine zwitterion  (intracellular)
   Genes: SCAB_15261 or SCAB_42131

18. L-Kynurenine hydrolase, EC 3.7.1.3
   H2O + L-kynurenine zwitterion ⇌ H(+) + anthranilate + L-alanine zwitterion  (intracellular)
   Genes: SCAB_15241 or SCAB_42121

19. melatonin:oxygen 2,3-dioxygenase (indole-decyclizing), EC 1.13.11.42, 1.13.11.52
   melatonin + dioxygen ⇌ N1-acetyl-N2-formyl-5-methoxykynuramine  (intracellular)
   Genes: SCAB_15261

20. substrate,reduced-flaboprotein:oxygen oxidoreductase (RH-hydroxylating or -epoxidizing), EC 1.14.14.1
   H2O + an oxidized flavoprotein + 6-hydroxymelatonin ⇌ melatonin + a reduced flavoprotein + dioxygen  (intracellular)
   Genes: SCAB_5931 or SCAB_9321

21. 5-hydroxytryptamine:oxygen 2,3-dioxygenase (indole-decyclizing), EC 1.13.11.42, 1.13.11.52
   Formyl-5-hydroxykynurenamine ⇌ serotonin + dioxygen  (intracellular)
   Genes: SCAB_15261

22. 5-hydroxy-L-tryptophan:oxygen 2,3-dioxygenase (indole-decyclizing), EC 1.13.11.42, 1.13.11.52
   dioxygen + 5-hydroxy-L-tryptophan zwitterion ⇌ 5-hydroxy-N-formylkynurenine  (intracellular)
   Genes: SCAB_15261

23. L-tryptophan:oxygen 2-oxidoreductase (decarboxylating), EC 1.13.12.3
   dioxygen + L-tryptophan zwitterion ⇌ CO(2) + H2O + indole-3-acetamide  (intracellular)
   Genes: SCAB_75511

24. Indole-3-acetamide amidohydrolase, EC 3.5.1.4
   H2O + indole-3-acetamide ⇌ NH4(+) + indole-3-acetate  (intracellular)
   Genes: SCAB_11161 or SCAB_11681 or SCAB_21681 or SCAB_3781 or MetaCyc_GJ76_251_MONOMER or MetaCyc_GJ76_357_MONOMER or MetaCyc_GJ76_1057_MONOMER or MetaCyc_GJ76_1344_MONOMER or MetaCyc_GJ76_2065_MONOMER or MetaCyc_GJ76_2626_MONOMER or MetaCyc_GJ76_3660_MONOMER or MetaCyc_GJ76_7223_MONOMER or MetaCyc_GJ76_7816_MONOMER or MetaCyc_GJ76_8308_MONOMER

25. Indole-3-acetaldehyde:NAD+ oxidoreductase, EC 1.2.1.3
   H2O + indole-3-acetaldehyde + NAD(+) ⇌ 2 H(+) + NADH(2-) + indole-3-acetate  (intracellular)
   Genes: SCAB_34751 or SCAB_39931 or SCAB_72631 or SCAB_79811

26. Tryptamine:oxygen oxidoreductase(deaminating), EC 1.4.3.21, 1.4.3.22, 1.4.3.4
   H(+) + H2O + dioxygen + tryptaminium ⇌ H(+) + NH4(+) + hydrogen peroxide + indole-3-acetaldehyde  (intracellular)
   Genes: SCAB_0901 or SCAB_14921 or SCAB_2571

27. L-Kynurenine,NADPH:oxygen oxidoreductase (3-hydroxylating), EC 1.14.13.9
   H2O + NADP(+) + 3-hydroxy-L-kynurenine zwitterion ⇌ H(+) + L-kynurenine zwitterion + dioxygen + NADPH  (intracellular)

28. Acetyl-CoA:acetyl-CoA C-acetyltransferase, EC 2.3.1.16, 2.3.1.9
   CoA + acetoacetyl-CoA(4-) ⇌ 2 acetyl-CoA(4-)  (intracellular)
   Genes: SCAB_13361 or SCAB_28481 or SCAB_54571 or SCAB_65321 or SCAB_68691 or SCAB_84931

29. R04293
   H2O + quinolinate(2-) ⇌ cis,cis-2-amino-3-(3-oxoprop-1-enyl)but-2-enedioate  (intracellular)